One subsystem of 495.30 (emmamglass/ProbioticsAndWomensHealth), a genome-scale metabolic model of Neisseria elongata: 12 reactions and 15 genes.
The model file names no subsystems; reactions are grouped by the subsystem or pathway that their identifiers have in BiGG, VMH, KEGG or MetaCyc, so a group may be only a fragment of its pathway.
The model names genes by KEGG entries, such as nel:NELON_09390. These are probably homologs, not this organism's own genes.

1. CoA:apo-[acyl-carrier-protein] pantetheinephosphotransferase, EC 2.7.8.-, 2.7.8.7
   CoA + apo-ACP <=> Adenosine 3-5-bisphosphate + ACP  (cytosol)
   Genes: nel:NELON_09390 or nci:NCTC10296_00707 or nel:NELON_10340

2. Acetolactate Synthase, EC 2.2.1.6
   2 Pyruvate + H+ => ALCTT + CO2  (cytosol)
   Genes: nel:NELON_03560 or rub:GBA63_11955 or nel:NELON_03555

3. 2,3-Dihydroxy-3-Methylbutanoate:Nadp+ Oxidoreductase (Isomerizing), EC 1.1.1.86
   NADPH + H+ + ALCTT <=> 2,3-Dihydroxy-isovalerate + NADP  (cytosol)
   Genes: nel:NELON_03545

4. 2,3-Dihydroxy-3-methylbutanoate hydro-lyase, EC 4.2.1.9
   2,3-Dihydroxy-isovalerate => H2O + 3-Methyl-2-oxobutanoate  (cytosol)
   Genes: nel:NELON_03885

5. 3-CH3-2-OXOBUTANOATE-OH-CH3-XFER-RXN, EC 2.1.2.11
   3-Methyl-2-oxobutanoate + 5-10-Methylenetetrahydrofolate + H2O <=> Tetrahydrofolate + 2-Dehydropantoate  (cytosol)
   Genes: nel:NELON_08425

6. ATP:pantothenate 4'-phosphotransferase, EC 2.7.1.33
   PAN + ATP <=> ADP + H+ + 4-phosphopantothenate  (cytosol)
   Genes: nel:NELON_10895

7. (R)-4'-Phosphopantothenate:L-Cysteine Ligase, EC 6.3.2.5
   4-phosphopantothenate + L-Cysteine + CTP => PPi + CMP + 2 H+ + (R)-4'-Phosphopantothenoyl-L-cysteine  (cytosol)
   Genes: nel:NELON_07935

8. N-[(R)-4'-Phosphopantothenoyl]-L-cysteine carboxy-lyase, EC 4.1.1.36
   (R)-4'-Phosphopantothenoyl-L-cysteine + H+ => CO2 + Phosphopantetheine  (cytosol)
   Genes: nel:NELON_07935

9. Pantetheine-Phosphate Adenylyltransferase, EC 2.7.7.3
   Phosphopantetheine + ATP => Dephospho-CoA + PPi  (cytosol)
   Genes: nel:NELON_02365

10. Dephospho-Coa Kinase, EC 2.7.1.24
   ATP + Dephospho-CoA => ADP + CoA + H+  (cytosol)
   Genes: ntt:TAO_1727 or nel:NELON_11335 or tli:Tlie_1173

11. ATP:pantothenate 4'-phosphotransferase, EC 2.7.1.33, 2.7.1.34
   Pantetheine + ATP <=> Phosphopantetheine + ADP + H+  (cytosol)
   Genes: nel:NELON_10895

12. ATP:pantothenate 4'-phosphotransferase, EC 2.7.1.33
   N-Pantothenoylcysteine + ATP <=> ADP + H+ + (R)-4'-Phosphopantothenoyl-L-cysteine  (cytosol)
   Genes: nel:NELON_10895

Subsystem: Pantothenate and CoA biosynthesis